BOFsensitivity_Yl (jdtibochab/sensitivityAnalysis): Propanoate metabolism
Organism: an organism or community that the file does not name
25 reactions and 15 genes.

1. 1-aminocyclopropane-1-carboxylate aminohydrolase (isomerizing), chloroplast (ACCAHh), EC 3.5.99.7
   1-Aminocyclopropane-1-carboxylate + H2O ⇌ 2-Oxobutanoate + Ammonium  (chloroplast)
   Genes: maker_Scaffold_143-augustus-gene-0.210

2. propanoyl-CoA:formate C-propanoyltransferase, chloroplast (PCFPTh), EC 2.3.1, 2.3.1.54
   2-Oxobutanoate + CoA → Formate + Propanoyl-CoA  (chloroplast)

3. 1-aminocyclopropane-1-carboxylate aminohydrolase (isomerizing), mitochondria (ACCAHm), EC 3.5.99.7
   1-Aminocyclopropane-1-carboxylate + H2O ⇌ 2-Oxobutanoate + Ammonium  (mitochondrion)
   Genes: maker_Scaffold_143-augustus-gene-0.210

4. propanoyl-CoA:formate C-propanoyltransferase, mitochondria (PCFPTm), EC 2.3.1, 2.3.1.54
   2-Oxobutanoate + CoA → Formate + Propanoyl-CoA  (mitochondrion)

5. propionyladenylate:CoA propionyltransferase (PACPT)
   CoA + Propionyladenylate ⇌ AMP + H+ + Propanoyl-CoA  (mitochondrion)
   Genes: maker_Scaffold_119-augustus-gene-0.91

6. Propionyl-CoA carboxylase (pcoacCv)
   ATP + Bicarbonate + Propanoyl-CoA → ADP + Phosphate + mmcoa-S  (mitochondrion)
   Genes: maker_Scaffold_1424-snap-gene-0.42 and maker_Scaffold_756-augustus-gene-0.65

7. Methylmalonyl-CoA epimerase (mmcoaeCv)
   mmcoa-R ⇌ mmcoa-S  (mitochondrion)
   Genes: maker_Scaffold_127-snap-gene-0.85

8. ATP:propanoate adenyltransferase (APAT)
   ATP + Propionate (n-C3:0) ⇌ Propionyladenylate + Diphosphate  (mitochondrion)
   Genes: maker_Scaffold_119-augustus-gene-0.91

9. ATP:propanoate phosphotransferase, chloroplast (APPTh), EC 2.7.2.15
   ATP + Propionate (n-C3:0) ⇌ ADP + Propanoyl phosphate  (chloroplast)
   Genes: maker_Scaffold_1030-augustus-gene-0.12

10. propanoyl-CoA:phosphate propanoyltransferase, chloroplast (PCPPTh), EC 2.3.1.222, 2.3.1.8
   CoA + Propanoyl phosphate → Phosphate + Propanoyl-CoA  (chloroplast)

11. ATP:propanoate phosphotransferase, mitochondria (APPTm), EC 2.7.2.15
   ATP + Propionate (n-C3:0) ⇌ ADP + Propanoyl phosphate  (mitochondrion)
   Genes: maker_Scaffold_1030-augustus-gene-0.12

12. propanoyl-CoA:phosphate propanoyltransferase, mitochondria (PCPPTm), EC 2.3.1.222, 2.3.1.8
   CoA + Propanoyl phosphate → Phosphate + Propanoyl-CoA  (mitochondrion)

13. 3-Hydroxypropionyl-CoA hydro-lyase, mitochondria (HPHLm)
   3-Hydroxypropionyl-CoA ⇌ H2O + Propenoyl-CoA  (mitochondrion)
   Genes: (maker_Scaffold_23-augustus-gene-0.68) or (maker_Scaffold_1108-snap-gene-0.33) or (maker_Scaffold_90-augustus-gene-0.15) or (maker_Scaffold_805-augustus-gene-0.120)

14. malonyl-CoA decarboxylase (MCDC), EC 4.1.1.9
   Malonyl-CoA → Acetyl-CoA + CO2  (cytosol)

15. 3-oxopropionyl-CoA:NAD+ oxidoreductase (OCDOR)
   H+ + Malonyl-CoA + NADPH ⇌ 3-oxopropionyl-CoA + H2O + NADP+  (cytosol)

16. 3-hydroxypropionyl-CoA:NADP+ oxidoreductase (HPCOR), EC 1.1.1.-
   3-oxopropionyl-CoA + H+ + NADPH ⇌ 3-Hydroxypropionyl-CoA + NADP+  (cytosol)

17. 3-hydroxyisobutyryl-CoA hydrolase (HICH)
   3-Hydroxypropionyl-CoA + H2O → 3-Hydroxypropanoate + CoA + H+  (cytosol)
   Genes: maker_Scaffold_143-augustus-gene-0.221

18. 3-hydroxypropionate dehydrogenase (3hppdCv)
   3-Hydroxypropanoate + NAD+ ⇌ H+ + NADH + Malonate semialdehyde  (cytosol)
   Genes: maker_Scaffold_234-augustus-gene-0.197

19. 3-Hydroxypropionyl-CoA hydro-lyase (HPHL), EC 4.2.1.116, 4.2.1.17
   3-Hydroxypropionyl-CoA ⇌ H2O + Propenoyl-CoA  (cytosol)
   Genes: (maker_Scaffold_1108-snap-gene-0.33) or (maker_Scaffold_90-augustus-gene-0.15)

20. propanoyl-CoA:NADP+ 2-oxidoreductase (PCNO), EC 1.3.1.-, 1.3.1.84
   NADP+ + Propanoyl-CoA ⇌ H+ + NADPH + Propenoyl-CoA  (cytosol)
   Genes: genemark_Scaffold_1220-abinit-gene-0.13

21. Propanoate:CoA ligase (AMP-forming), cytosol (PPACOAL)
   ATP + CoA + Propionate (n-C3:0) → AMP + Propanoyl-CoA + Diphosphate  (cytosol)
   Genes: maker_Scaffold_119-augustus-gene-0.91

22. Propanoate:CoA ligase (AMP-forming), chloroplast (PPACOALh), EC 6.2.1.17
   ATP + CoA + Propionate (n-C3:0) → AMP + H+ + Propanoyl-CoA + Diphosphate  (chloroplast)
   Genes: maker_Scaffold_119-augustus-gene-0.91

23. Propanoate:CoA ligase (AMP-forming), mitochondria (PPACOALm), EC 6.2.1.17
   ATP + CoA + Propionate (n-C3:0) → AMP + H+ + Propanoyl-CoA + Diphosphate  (mitochondrion)
   Genes: maker_Scaffold_119-augustus-gene-0.91

24. 4-aminobutyrate aminotransferase (4abamtCv)
   2-Oxoglutarate + beta-Alanine → L-Glutamate + Malonate semialdehyde  (cytosol)
   Genes: maker_Scaffold_617-augustus-gene-0.115

25. Methylmalonyl-CoA mutase (mmcoamCv)
   mmcoa-R ⇌ Succinyl-CoA  (mitochondrion)
   Genes: maker_Scaffold_312-snap-gene-0.44

Genes: maker_Scaffold_143-augustus-gene-0.210, maker_Scaffold_119-augustus-gene-0.91, maker_Scaffold_1030-augustus-gene-0.12, maker_Scaffold_143-augustus-gene-0.221, maker_Scaffold_1108-snap-gene-0.33, maker_Scaffold_90-augustus-gene-0.15, maker_Scaffold_23-augustus-gene-0.68, maker_Scaffold_805-augustus-gene-0.120, genemark_Scaffold_1220-abinit-gene-0.13, maker_Scaffold_234-augustus-gene-0.197, maker_Scaffold_617-augustus-gene-0.115, maker_Scaffold_127-snap-gene-0.85, maker_Scaffold_312-snap-gene-0.44, maker_Scaffold_1424-snap-gene-0.42, maker_Scaffold_756-augustus-gene-0.65